Vancomycin resistance - Bifidobacterium longum subsp. longum GT15
KEGG pathway blz01502
Organism: Bifidobacterium longum subsp. longum GT15 (Prokaryotes > Bacteria > Actinomycetota > Bifidobacterium)
Projected from a reference pathway through KEGG orthologs, so not all of it need apply to this organism.
Only part of this genome's gene assignments is listed here.
Class: Human Diseases > Drug resistance: antimicrobial

[Genes]
* BLGT_06880: phospho-N-acetylmuramoyl-pentapeptide-transferase [K01000; EC 2.7.8.13]
* BLGT_03135: alanine racemase [K01775; EC 5.1.1.1]
* BLGT_01785: D-alanine--D-alanine ligase [K01921; EC 6.3.2.4]
* BLGT_06885: UDP-N-acetylmuramoyl-tripeptide--D-alanyl-D-alanine ligase [K01929; EC 6.3.2.10]
* BLGT_06865: UDP-N-acetylglucosamine--N-acetylmuramyl-(pentapeptide) pyrophosphoryl-UDP N-acetylglucosamine transferase [K02563; EC 2.4.1.227]
